A KEGG organism pathway
Organism: Staphylococcus aureus USA300-ISMMS1 (MRSA) (Prokaryotes > Bacteria > Bacilli > Staphylococcus)
Genes are placed on KEGG's reference pathway by orthology. The organism may not use every step.

[Reactions]
* Xylitol <=> D-Xylulose. Xylitol + NAD+ <=> D-Xylulose + NADH + H+ (R01896, EC 1.1.1.14). Catalysed by L-iditol 2-dehydrogenase: AZ30_01245, AZ30_01255.
* D-Glucose 1-phosphate => UDP-glucose. UTP + D-Glucose 1-phosphate <=> Diphosphate + UDP-glucose (R00289, EC 2.7.7.9). Catalysed by UTP--glucose-1-phosphate uridylyltransferase: AZ30_13105.
* D-Ribulose 5-phosphate <=> D-Xylulose 5-phosphate (R01529, EC 5.1.3.1). Catalysed by ribulose-phosphate 3-epimerase: AZ30_05870.
* D-Ribitol 5-phosphate <=> D-Ribulose 5-phosphate. D-Ribitol 5-phosphate + NADP+ <=> D-Ribulose 5-phosphate + NADPH + H+ (R01525, EC 1.1.1.405). Catalysed by ribitol-5-phosphate 2-dehydrogenase (NADP+): AZ30_01265, AZ30_01285.
* D-Ribulose <=> D-Ribulose 5-phosphate. ATP + D-Ribulose <=> ADP + D-Ribulose 5-phosphate (R01526, EC 2.7.1.16). Catalysed by L-ribulokinase: AZ30_02795.
* L-Ribulose <=> L-Ribulose 5-phosphate. ATP + L-Ribulose <=> ADP + L-Ribulose 5-phosphate (R02439, EC 2.7.1.16). Catalysed by L-ribulokinase: AZ30_02795.
* D-Ribitol 5-phosphate <=> CDP-ribitol. CTP + D-Ribitol 5-phosphate <=> Diphosphate + CDP-ribitol (R02921, EC 2.7.7.40). Catalysed by D-ribitol-5-phosphate cytidylyltransferase: AZ30_01260, AZ30_01280.

The pathway described above: Pentose and glucuronate interconversions - Staphylococcus aureus USA300-ISMMS1 (MRSA)
KEGG pathway saui00040
Class: Metabolism > Carbohydrate metabolism
